Organism: Prevotella nigrescens ATCC 33563
Category: Metabolite Pathway / Metabolic
Propagated by homology from SMP0001901

Description:
Pseudouridine is phosphorylated by interacting with atp and a psuK resulting in the release of an ADP, a hydrogen ion and a pseudouridine 5'-phosphate. The latter compound then reacts with water through a pseudouridine 5'-phosphate glycosidase resulting in the release of a uracil and D-ribofuranose 5-phosphate

Pathway: Purine Degradation (SMP0455055)